Citric acid cycle in Enterococcus faecium UAA947
Subsystem of AGORA2 Enterococcus faecium UAA947, a genome-scale metabolic model of Enterococcus faecium UAA947, version 2.01. It holds 7 reactions and 6 genes.

1. Malate Dehydrogenase, EC 1.1.1.299, 1.1.1.37
   L-malate + NAD+ ⇌ H+ + NADH + Oxaloacetate  (cytosol)
   Genes: 1158541.3.647_38.peg or 1158541.3.803_38.peg

2. phosphoenolpyruvate carboxykinase, EC 4.1.1.49
   ATP + Oxaloacetate ⇌ ADP + CO2 + Phosphoenolpyruvate  (cytosol)
   Genes: U9E_RS12620

3. malic enzyme (NAD), EC 1.1.1.38
   L-malate + NAD+ → CO2 + NADH + Pyruvate  (cytosol)
   Genes: U9E_RS15940

4. fumarate reductase, EC 1.3.99.1
   Fumarate + Menaquinol 8 → Menaquinone 8 + Succinate  (cytosol)
   Genes: 1158541.3.1964_22.peg

5. succinate dehydrogenase, EC 1.3.5.2
   FAD + Succinate ⇌ FADH2 + Fumarate  (cytosol)
   Genes: U9E_RS11810

6. fumarate reductase, EC 1.3.99.1
   2-Demethylmenaquinol 8 + Fumarate → 2-Demethylmenaquinone 8 + Succinate  (cytosol)
   Genes: 1158541.3.1964_22.peg

7. fumarate reductase, EC 1.3.99.1
   Fumarate + Ubiquinol-8 → Ubiquinone-8 + Succinate  (cytosol)